One subsystem of BiGGr 562_63820, a genome-scale metabolic model of Escherichia coli (genome 562.63820): 24 reactions and 24 genes.
The model file names no subsystems; reactions are grouped by the subsystem or pathway that their identifiers have in BiGG, VMH, KEGG or MetaCyc, so a group may be only a fragment of its pathway.

reaction | equation | compartment | EC | gene rule | PMID
3-deoxy-D-arabino-heptulosonate 7-phosphate synthetase | D-erythrose 4-phosphate(2-) + H2O + phosphonatoenolpyruvate => 7-phospho-2-dehydro-3-deoxy-D-arabino-heptonate + phosphate | cytosol | 2.5.1.54 | NKCNECJK_01254 or NKCNECJK_03178 or NKCNECJK_02225 | -
3-dehydroquinate synthase | 7-phospho-2-dehydro-3-deoxy-D-arabino-heptonate => 3-dehydroquinate + phosphate | cytosol | 4.2.3.4 | NKCNECJK_00361 | -
3-dehydroquinate dehydratase, irreversible | 3-dehydroquinate => 3-dehydroshikimate + H2O | cytosol | 4.2.1.10 | NKCNECJK_02237 | -
shikimate dehydrogenase | 3-dehydroshikimate + hydron + NADPH(4-) <=> NADP(3-) + shikimate | cytosol | 1.1.1.25, 1.1.1.282 | NKCNECJK_00450 or NKCNECJK_02238 | -
Quinate dehydrogenase (NADP) | NADP(3-) + (-)-quinic acid => 3-dehydroquinate + 2 hydron + NADPH(4-) | cytosol | - | NKCNECJK_02238 | -
indole-3-glycerol-phosphate synthase | 1-(2-carboxylatophenylamino)-1-deoxy-D-ribulose 5-phosphate(3-) + hydron => (1S,2R)-1-C-(indol-3-yl)glycerol 3-phosphate(2-) + CO2 + H2O | cytosol | 4.1.1.48 | NKCNECJK_02622 | -
tryptophan synthase (indoleglycerol phosphate) | (1S,2R)-1-C-(indol-3-yl)glycerol 3-phosphate(2-) => glyceraldehyde 3-phosphate(2-) + 3H-indole | cytosol | 4.1.2.8, 4.2.1.20 | NKCNECJK_02624 and NKCNECJK_02623 | -
Tryptophanase (L-tryptophan) | H2O + L-tryptophan zwitterion <=> 3H-indole + ammonium + pyruvate | cytosol | 4.1.99.1 | NKCNECJK_04677 | -
tryptophan synthase (indole) | 3H-indole + L-serine => H2O + L-tryptophan zwitterion | cytosol | 4.2.1.122, 4.2.1.20 | NKCNECJK_02624 and NKCNECJK_02623 | -
tryptophan synthase (indoleglycerol phosphate) | (1S,2R)-1-C-(indol-3-yl)glycerol 3-phosphate(2-) + L-serine => glyceraldehyde 3-phosphate(2-) + H2O + L-tryptophan zwitterion | cytosol | 4.2.1.20 | NKCNECJK_02624 and NKCNECJK_02623 | -
prephenate dehydratase | hydron + prephenate(2-) => CO2 + H2O + keto-phenylpyruvate | cytosol | 4.2.1.51, 4.2.1.91 | NKCNECJK_01256 | -
phenylalanine transaminase | 2-oxoglutarate(2-) + L-phenylalanine zwitterion <=> L-glutamate(1-) + keto-phenylpyruvate | cytosol | 2.6.1.1, 2.6.1.5, 2.6.1.57 | NKCNECJK_04303 or NKCNECJK_02997 or NKCNECJK_04623 | -
tyrosine transaminase | 2-oxoglutarate(2-) + L-tyrosine <=> 3-(4-hydroxyphenyl)pyruvate + L-glutamate(1-) | cytosol | 2.6.1.1, 2.6.1.5, 2.6.1.57 | NKCNECJK_04303 or NKCNECJK_02997 or NKCNECJK_04623 | -
shikimate kinase | ATP(4-) + shikimate => ADP(3-) + hydron + 3-phosphonatoshikimate(3-) | cytosol | 2.7.1.71 | NKCNECJK_00360 or NKCNECJK_03522 | -
3-phosphoshikimate 1-carboxyvinyltransferase | phosphonatoenolpyruvate + 3-phosphonatoshikimate(3-) <=> 5-O-(1-carboxylatovinyl)-3-phosphonatoshikimate + phosphate | cytosol | 2.5.1.19 | NKCNECJK_03018 | -
chorismate synthase | 5-O-(1-carboxylatovinyl)-3-phosphonatoshikimate => chorismate(2-) + phosphate | cytosol | 4.2.3.5 | NKCNECJK_01505 | -
anthranilate synthase | chorismate(2-) + L-glutamine => anthranilate + L-glutamate(1-) + hydron + pyruvate | cytosol | 4.1.3.27 | NKCNECJK_02621 and NKCNECJK_02620 | -
anthranilate phosphoribosyltransferase | anthranilate + 5-O-phosphonato-alpha-D-ribofuranosyl diphosphate(5-) => diphosphate(3-) + N-(5-phosphonato-beta-D-ribosyl)anthranilate | cytosol | 2.4.2.18 | NKCNECJK_02621 | -
phosphoribosylanthranilate isomerase (irreversible) | N-(5-phosphonato-beta-D-ribosyl)anthranilate => 1-(2-carboxylatophenylamino)-1-deoxy-D-ribulose 5-phosphate(3-) | cytosol | 5.3.1.24 | NKCNECJK_02622 | -
acetyl-CoA:anthranilate acetyltransferase | acetyl-CoA(4-) + anthranilate => N-acetylanthranilate + coenzyme A(4-) | cytosol | - | NKCNECJK_02453 | -
chorismate mutase | chorismate(2-) => prephenate(2-) | cytosol | 5.4.99.5 | NKCNECJK_01256 or NKCNECJK_01255 | -
prephenate dehydrogenase | NAD(1-) + prephenate(2-) => 3-(4-hydroxyphenyl)pyruvate + CO2 + NADH(2-) | cytosol | 1.3.1.12 | NKCNECJK_01255 | -
phospho-L-tyrosine phosphatase (periplasmic) | H2O + O(4)-phosphonatotyrosine(2-) => phosphate + L-tyrosine | periplasm | - | NKCNECJK_04301 | -
Quinate dehydrogenase | NAD(1-) + (-)-quinic acid => 3-dehydroquinate + 2 hydron + NADH(2-) | cytosol | 1.1.1.24, 1.1.1.282 | NKCNECJK_02238 | -

Subsystem: Tyrosine, Tryptophan, and Phenylalanine Metabolism